Hyaluronan metabolism in Streptococcus pneumoniae OXC141
Subsystem of AGORA2 Streptococcus pneumoniae OXC141, a genome-scale metabolic model of Streptococcus pneumoniae OXC141, version 2.01. It holds 3 reactions.

1. beta-glucuronidase, hyaluronan degradation (GLCAASE8e), EC 3.2.1.31
   Water + hyaluronan -> D-glucuronate + hyaluronan degradation product 1  (extracellular space)

2. beta-N-acetylhexosaminidase, hyaluronan degradation (NACHEX27e), EC 3.2.1.52
   Water + hyaluronan degradation product 1 -> N-acetyl-D-glucosamine + hyaluronan biosynthesis, precursor 1  (extracellular space)

3. beta-glucuronidase, hyaluronan degradation (GLCAASE9e), EC 3.2.1.31
   2 Water + hyaluronan biosynthesis, precursor 1 -> N-acetyl-D-glucosamine + D-glucuronate  (extracellular space)